Organism: Campylobacter rectus RM3267
Category: Metabolite Pathway / Metabolic
Propagated by homology from SMP0653491

Description
The metabolism of 1-Acyl-sn-glycero-3-phosphoethanolamine compounds represents a tightly coordinated sequence of biosynthetic and degradative processes that connect lipid metabolism with central carbon pathways such as glycolysis. The pathway typically begins with the formation of glycerol 3-phosphate, generated through the NADPH-dependent reduction of dihydroxyacetone phosphate (DHAP) by glycerol-3-phosphate dehydrogenase, linking the lipid pathway to glycolytic intermediates. This glycerol 3-phosphate then serves as a foundational scaffold for phospholipid biosynthesis. In the first acylation step, glycerol-3-phosphate acyltransferase transfers an acyl group from a corresponding acyl-CoA (such as lauroyl-, myristoyl-, or palmitoyl-CoA) to the sn-1 position, producing a lysophosphatidic acid (LysoPA) species. A second acyl chain, typically unsaturated, is added at the sn-2 position by 1-acylglycerol-3-phosphate O-acyltransferase, forming a fully acylated phosphatidic acid (PA). This PA is then activated by CDP-diglyceride synthetase using cytidine triphosphate (CTP) to yield CDP-diacylglycerol (CDP-DG), a key intermediate in the biosynthesis of phospholipids. Through the action of phosphatidylserine synthase, L-serine is incorporated to form phosphatidylserine (PS), which is subsequently decarboxylated by phosphatidylserine decarboxylase to produce phosphatidylethanolamine (PE). This PE can then undergo N-acylation of its ethanolamine headgroup, catalyzed by phospholipase A1, which transfers an additional acyl group (often saturated) from an acyl-CoA to form 1-Acyl-sn-glycero-3-phosphoethanolamine (N-acyl-PE). At this point, the N-acyl-PE molecule may function as a membrane-associated signaling or structural lipid. However, it can also be routed back into central metabolism. Glycerophosphoryl diester phosphodiesterase hydrolyzes the compound to yield 1-acyl-sn-glycerol 3-phosphate, ethanolamine, and a proton. The liberated ethanolamine is further catabolized by ethanolamine ammonia-lyase, which converts it into acetaldehyde and ammonia. Acetaldehyde is then oxidized by acetaldehyde dehydrogenase in the presence of NAD⁺ and Coenzyme A to form acetyl-CoA, a core metabolic intermediate that feeds directly into the TCA cycle or glycolysis via the acetyl-CoA.

Pathway: 1-Acyl-sn-glycero-3-phosphoethanolamine (N-C18:0) metabolism (SMP0696532)